Glyoxylate Metabolism in Streptomyces coelicolor A3(2)
Subsystem of Sco (Streptomyces_coelicolor-GEM), a genome-scale metabolic model of Streptomyces coelicolor A3(2). It holds 9 reactions and 12 genes.

1. glycerate kinase, EC 2.7.1.31
   ATP + (R)-Glycerate → H+ + ADP + 3-Phospho-D-glycerate  (cytoplasm)
   Genes: SCO2145 or SCO6466

2. (2S)-methylsuccinyl-CoA dehydrogenase, EC 1.3.8.12
   H+ + (2S)-methylsuccinyl-CoA + ETF-Oxidized → 2-methylfumaryl-CoA + ETF-Reduced  (cytoplasm)
   Genes: SCO6469

3. glycine oxidase/deaminase, EC 1.4.3.19
   H2O + O2 + Glycine → Ammonium + Hydrogen peroxide + Glyoxylate  (cytoplasm)
   Genes: SCO6740

4. glyoxalate carboligase, EC 4.1.1.47
   H+ + 2 Glyoxylate → CO2 + 2-Hydroxy-3-oxopropanoate  (cytoplasm)
   Genes: SCO6201

5. malyl-CoA lyase;malyl coenzyme A lyase;(S)-malyl-CoA lyase;L-malyl CoA lyase, EC 4.1.3.24
   (S)-malyl-CoA ⇌ Acetyl-CoA + Glyoxylate  (cytoplasm)
   Genes: SCO6471

6. beta-methylmalyl-CoA lyase;beta-methylmalyl CoA lyase, EC 4.1.3.24
   (2R,3S)-beta-methylmalyl-CoA ⇌ Propanoyl-CoA + Glyoxylate  (cytoplasm)
   Genes: SCO6471

7. ureidoglycolate urea-lyase;ureidoglycolate lyase, EC 4.3.2.3
   (-)-Ureidoglycolate → Glyoxylate + Urea  (cytoplasm)
   Genes: SCO0346 or SCO2850

8. malate thiokinase, EC 6.2.1.9
   CoA + ATP + L-Malate ⇌ ADP + Phosphate + (S)-malyl-CoA  (cytoplasm)
   Genes: SCO4809 or SCO6586

9. 3-hydroxybutyryl-CoA dehydrogenase;acetoacetyl-CoA reductase, EC 1.1.1.36
   NADPH + H+ + Acetoacetyl-CoA → NADP+ + (3R)-3-hydroxybutanoyl-CoA  (cytoplasm)
   Genes: SCO1346 or SCO1815
   Evidence: PMID 10099235